Pathway: Cyanoamino acid metabolism - Gluconobacter oxydans DSM 3504
KEGG pathway goy00460
Organism: Gluconobacter oxydans DSM 3504 (Prokaryotes > Bacteria > Alphaproteobacteria > Gluconobacter)
The steps and any description are KEGG's general ones. This genome's genes are matched to them by orthology.
Class: Metabolism > Metabolism of other amino acids

[Reactions]
- alpha-Aminopropiononitrile => Alanine. alpha-Aminopropiononitrile + 2 H2O <=> Alanine + Ammonia (R03542, EC 3.5.5.1). Catalysed by nitrilase: GLS_c12310.
- gamma-Amino-gamma-cyanobutanoate => Glutamate. gamma-Amino-gamma-cyanobutanoate + 2 H2O <=> Glutamate + Ammonia (R01887, EC 3.5.5.1). Catalysed by nitrilase: GLS_c12310.
- 3-Cyano-L-alanine => gamma-Glutamyl-beta-cyanoalanine. 3-Cyano-L-alanine + L-Glutamate <=> gamma-Glutamyl-beta-cyanoalanine + H2O (R03970, EC 2.3.2.2). Catalysed by gamma-glutamyltranspeptidase / glutathione hydrolase: GLS_c16600, ggt1 (GLS_c06180), ggt2 (GLS_c06960).
- 3-Aminopropiononitrile => gamma-Glutamyl-beta-aminopropiononitrile. 3-Aminopropiononitrile + L-Glutamate <=> gamma-Glutamyl-beta-aminopropiononitrile + H2O (R03971, EC 2.3.2.2). Catalysed by gamma-glutamyltranspeptidase / glutathione hydrolase: GLS_c16600, ggt1, ggt2.
- Dhurrin => (S)-4-Hydroxymandelonitrile. Dhurrin + H2O <=> (S)-4-Hydroxymandelonitrile + beta-D-Glucose (R10035, EC 3.2.1.21). Catalysed by beta-glucosidase: bglB (GLS_c14150).
- Glycine <=> L-Serine. 5,10-Methylenetetrahydrofolate + Glycine + H2O <=> Tetrahydrofolate + L-Serine (R00945, EC 2.1.2.1). Catalysed by glycine hydroxymethyltransferase: glyA (GLS_c24530).
- Prunasin => Mandelonitrile. Prunasin + H2O <=> Mandelonitrile + D-Glucose (R02558, EC 3.2.1.21). Catalysed by beta-glucosidase: bglB.
- Amygdalin => Prunasin. Prunasin + D-Glucose <=> Amygdalin + H2O (R02985, EC 3.2.1.21). Catalysed by beta-glucosidase: bglB.
- Lotaustralin => (2R)-2-Hydroxy-2-methylbutanenitrile. Lotaustralin + H2O <=> (2R)-2-Hydroxy-2-methylbutanenitrile + beta-D-Glucose (R10039, EC 3.2.1.21). Catalysed by beta-glucosidase: bglB.
- Linamarin => Acetone cyanohydrin. Linamarin + H2O <=> Acetone cyanohydrin + beta-D-Glucose (R10040, EC 3.2.1.21). Catalysed by beta-glucosidase: bglB.

[Compounds on the reference map, across all species]
Ammonia; Glycine; L-Aspartate; L-Serine; L-Phenylalanine; L-Tyrosine; L-Cysteine; L-Asparagine; L-Valine; Glutamate; L-Isoleucine; Formamide; Mandelonitrile; Prunasin; Hydrogen cyanide; Alanine; Linamarin; 3-Cyano-L-alanine; Acetone cyanohydrin; N-Hydroxy-L-tyrosine; (E)-2-Methylpropanal oxime; (S)-4-Hydroxymandelonitrile; (E)-4-Hydroxyphenylacetaldoxime; Dhurrin; 3-Aminopropiononitrile; gamma-Glutamyl-beta-cyanoalanine; alpha-Aminopropiononitrile; gamma-Amino-gamma-cyanobutanoate; gamma-Glutamyl-beta-aminopropiononitrile; Amygdalin; Lotaustralin; N,N-Dihydroxy-L-tyrosine; Phenylacetonitrile; (Z)-Phenylacetaldehyde oxime; (2R)-2-Hydroxy-2-methylbutanenitrile; (E)-2-Methylbutanal oxime; N-Hydroxy-L-phenylalanine; (E)-Phenylacetaldoxime; N,N-Dihydroxy-L-phenylalanine; N-Hydroxy-L-isoleucine; N,N-Dihydroxy-L-isoleucine; (Z)-2-Methylbutanal oxime; N-Hydroxy-L-valine; N,N-Dihydroxy-L-valine; (Z)-2-Methylpropanal oxime

[Related pathways]
- Alanine, aspartate and glutamate metabolism; Glycine, serine and threonine metabolism; Cysteine and methionine metabolism; Valine, leucine and isoleucine biosynthesis; Tyrosine metabolism; Phenylalanine metabolism; beta-Alanine metabolism; Selenocompound metabolism; D-Amino acid metabolism; Glutathione metabolism; Nitrogen metabolism
